A KEGG organism pathway
Organism: Alcaligenes faecalis ZD02 (Prokaryotes > Bacteria > Betaproteobacteria > Alcaligenes) (part 1 of 2)
Projected from a reference pathway through KEGG orthologs, so not all of it need apply to this organism.

## Reaction sequence 1 (genes listed for only part of it)
Step 1: trans-Cinnamate <=> cis-3-(3-Carboxyethenyl)-3,5-cyclohexadiene-1,2-diol. trans-Cinnamate + Oxygen + NADH + H+ <=> cis-3-(3-Carboxyethenyl)-3,5-cyclohexadiene-1,2-diol + NAD+ (R06783, EC 1.14.12.19). Catalysed by 3-phenylpropionate/trans-cinnamate dioxygenase ferredoxin reductase component: UZ73_04230, UZ73_14585; 3-phenylpropionate/trans-cinnamate dioxygenase subunit alpha: UZ73_04210; 3-phenylpropionate/trans-cinnamate dioxygenase subunit beta: UZ73_04215; 3-phenylpropionate/trans-cinnamate dioxygenase ferredoxin component: UZ73_04220, UZ73_14590.
Step 2: cis-3-(3-Carboxyethenyl)-3,5-cyclohexadiene-1,2-diol <=> trans-2,3-Dihydroxycinnamate. cis-3-(3-Carboxyethenyl)-3,5-cyclohexadiene-1,2-diol + NAD+ <=> trans-2,3-Dihydroxycinnamate + NADH + H+ (R06785, EC 1.3.1.87). Catalysed by 2,3-dihydroxy-2,3-dihydrophenylpropionate dehydrogenase: UZ73_04225.
Step 3: From the substrate of step 1: trans-Cinnamate => trans-3-Hydroxycinnamate. Reaction R06781. No gene is listed for this step.
Step 4: trans-3-Hydroxycinnamate <=> trans-2,3-Dihydroxycinnamate. trans-3-Hydroxycinnamate + Oxygen + NADH + H+ <=> trans-2,3-Dihydroxycinnamate + H2O + NAD+ (R06787, EC 1.14.13.127). Catalysed by 3-(3-hydroxy-phenyl)propionate hydroxylase: UZ73_07715.
Step 5: trans-2,3-Dihydroxycinnamate <=> 2-Hydroxy-6-ketononatrienedioate. trans-2,3-Dihydroxycinnamate + Oxygen <=> 2-Hydroxy-6-ketononatrienedioate (R06788, EC 1.13.11.16). Catalysed by 2,3-dihydroxyphenylpropionate 1,2-dioxygenase: mhpB (UZ73_04235).
Step 6: 2-Hydroxy-6-ketononatrienedioate <=> 2-Hydroxy-2,4-pentadienoate. 2-Hydroxy-6-ketononatrienedioate + H2O <=> 2-Hydroxy-2,4-pentadienoate + Fumarate (R06789, EC 3.7.1.14). Catalysed by 2-hydroxy-6-oxonona-2,4-dienedioate hydrolase: UZ73_04240.
Step 7: 2-Hydroxy-2,4-pentadienoate <=> 4-Hydroxy-2-oxopentanoate. 2-Hydroxy-2,4-pentadienoate + H2O <=> 4-Hydroxy-2-oxopentanoate (R02601, EC 4.2.1.80). Catalysed by 2-keto-4-pentenoate hydratase: UZ73_04245, UZ73_08985.
Step 8: 4-Hydroxy-2-oxopentanoate <=> Acetaldehyde. Acetaldehyde + Pyruvate <=> 4-Hydroxy-2-oxopentanoate (R00750, EC 4.1.3.39). Catalysed by 4-hydroxy 2-oxovalerate aldolase: UZ73_04255.
Step 9: Acetaldehyde <=> Acetyl-CoA. Acetaldehyde + CoA + NAD+ <=> Acetyl-CoA + NADH + H+ (R00228, EC 1.2.1.10). Catalysed by acetaldehyde dehydrogenase: UZ73_04250.

## Reaction sequence 2
Step 1: Benzoate <=> (1R,6S)-1,6-Dihydroxycyclohexa-2,4-diene-1-carboxylate. Benzoate + NADH + H+ + Oxygen <=> (1R,6S)-1,6-Dihydroxycyclohexa-2,4-diene-1-carboxylate + NAD+ (R05621, EC 1.14.12.10). Catalysed by benzoate/toluate 1,2-dioxygenase subunit alpha: UZ73_17865; benzoate/toluate 1,2-dioxygenase subunit beta: UZ73_16150, UZ73_17870; benzoate/toluate 1,2-dioxygenase reductase component: UZ73_17875.
Step 2: (1R,6S)-1,6-Dihydroxycyclohexa-2,4-diene-1-carboxylate <=> Catechol. (1R,6S)-1,6-Dihydroxycyclohexa-2,4-diene-1-carboxylate + NAD+ <=> Catechol + NADH + CO2 + H+ (R00813, EC 1.3.1.25). Catalysed by dihydroxycyclohexadiene carboxylate dehydrogenase: benD (UZ73_17880).
Step 3: New starting compound: Toluate <=> cis-1,2-Dihydroxy-4-methylcyclohexa-3,5-diene-1-carboxylate. Toluate + Oxygen + NADH + H+ <=> cis-1,2-Dihydroxy-4-methylcyclohexa-3,5-diene-1-carboxylate + NAD+ (R05290, EC 1.14.12.-). Catalysed by benzoate/toluate 1,2-dioxygenase subunit alpha: UZ73_17865; benzoate/toluate 1,2-dioxygenase subunit beta: UZ73_16150, UZ73_17870; benzoate/toluate 1,2-dioxygenase reductase component: UZ73_17875.
Step 4: cis-1,2-Dihydroxy-4-methylcyclohexa-3,5-diene-1-carboxylate <=> 4-Methylcatechol. cis-1,2-Dihydroxy-4-methylcyclohexa-3,5-diene-1-carboxylate + NAD+ <=> 4-Methylcatechol + CO2 + NADH + H+ (R05292, EC 1.3.1.67). Catalysed by dihydroxycyclohexadiene carboxylate dehydrogenase: benD.
Step 5: New starting compound: o-Toluate <=> 1,2-Dihydroxy-6-methylcyclohexa-3,5-dienecarboxylate. o-Toluate + Oxygen + NADH + H+ <=> 1,2-Dihydroxy-6-methylcyclohexa-3,5-dienecarboxylate + NAD+ (R05428, EC 1.14.12.-). Catalysed by benzoate/toluate 1,2-dioxygenase subunit alpha: UZ73_17865; benzoate/toluate 1,2-dioxygenase subunit beta: UZ73_16150, UZ73_17870; benzoate/toluate 1,2-dioxygenase reductase component: UZ73_17875.
Step 6: 1,2-Dihydroxy-6-methylcyclohexa-3,5-dienecarboxylate <=> 2,3-Dihydroxytoluene. 1,2-Dihydroxy-6-methylcyclohexa-3,5-dienecarboxylate + NAD+ <=> 2,3-Dihydroxytoluene + NADH + CO2 + H+ (R05314, EC 1.3.1.68). Catalysed by dihydroxycyclohexadiene carboxylate dehydrogenase: benD.
Step 7: New starting compound: m-Methylbenzoate <=> 1,6-Dihydroxy-5-methylcyclohexa-2,4-dienecarboxylate. m-Methylbenzoate + NADH + Oxygen + H+ <=> 1,6-Dihydroxy-5-methylcyclohexa-2,4-dienecarboxylate + NAD+ (R05665, EC 1.14.12.-). Catalysed by benzoate/toluate 1,2-dioxygenase subunit alpha: UZ73_17865; benzoate/toluate 1,2-dioxygenase subunit beta: UZ73_16150, UZ73_17870; benzoate/toluate 1,2-dioxygenase reductase component: UZ73_17875.
Step 8: 1,6-Dihydroxy-5-methylcyclohexa-2,4-dienecarboxylate <=> 2,3-Dihydroxytoluene. 1,6-Dihydroxy-5-methylcyclohexa-2,4-dienecarboxylate + NAD+ <=> 2,3-Dihydroxytoluene + CO2 + NADH + H+ (R05309, EC 1.3.1.-). Catalysed by dihydroxycyclohexadiene carboxylate dehydrogenase: benD.

## Reaction sequence 3
Step 1: Nicotinate <=> 6-Hydroxynicotinate. Nicotinate + H2O + 2 Ferricytochrome <=> 6-Hydroxynicotinate + 2 Ferrocytochrome + 2 H+ (R09473, EC 1.17.2.1). Catalysed by nicotinate dehydrogenase subunit A: UZ73_14750; nicotinate dehydrogenase subunit B: UZ73_14745, UZ73_14755.
Step 2: 6-Hydroxynicotinate <=> 2,5-Dihydroxypyridine. 6-Hydroxynicotinate + NADH + Oxygen + H+ <=> 2,5-Dihydroxypyridine + NAD+ + CO2 + H2O (R08764, EC 1.14.13.114). Catalysed by 6-hydroxynicotinate 3-monooxygenase: UZ73_17625.
Step 3: 2,5-Dihydroxypyridine <=> N-Formylmaleamic acid. 2,5-Dihydroxypyridine + Oxygen <=> N-Formylmaleamic acid (R09125, EC 1.13.11.9). Catalysed by 2,5-dihydroxypyridine 5,6-dioxygenase: UZ73_03775, UZ73_10785, UZ73_14565, UZ73_14765.
Step 4: N-Formylmaleamic acid <=> Maleamate. N-Formylmaleamic acid + H2O <=> Maleamate + Formate (R09126, EC 3.5.1.106). Catalysed by N-formylmaleamate deformylase: UZ73_10790, UZ73_14560, UZ73_14760.
Step 5: Maleamate <=> Maleic acid. Maleic acid + Ammonia <=> Maleamate + H2O (R03540, EC 3.5.1.107). Catalysed by maleamate amidohydrolase: UZ73_09865, UZ73_10780, UZ73_14570, UZ73_14770.
Step 6: Maleic acid <=> Fumarate (R01087, EC 5.2.1.1). Catalysed by maleate isomerase: UZ73_12950.

## Reaction sequence 4
Step 1: L-Aspartate <=> 4-Phospho-L-aspartate. ATP + L-Aspartate <=> ADP + 4-Phospho-L-aspartate (R00480, EC 2.7.2.4). Catalysed by aspartate kinase: UZ73_05760.
Step 2: 4-Phospho-L-aspartate <=> L-Aspartate 4-semialdehyde. L-Aspartate 4-semialdehyde + Orthophosphate + NADP+ <=> 4-Phospho-L-aspartate + NADPH + H+ (R02291, EC 1.2.1.11). Catalysed by aspartate-semialdehyde dehydrogenase: UZ73_01020.
Step 3: L-Aspartate 4-semialdehyde <=> L-2,4-Diaminobutanoate. L-Glutamate + L-Aspartate 4-semialdehyde <=> 2-Oxoglutarate + L-2,4-Diaminobutanoate (R06977, EC 2.6.1.76). Catalysed by diaminobutyrate-2-oxoglutarate transaminase: UZ73_02855.
Step 4: L-2,4-Diaminobutanoate <=> N(gamma)-Acetyldiaminobutyrate. L-2,4-Diaminobutanoate + Acetyl-CoA <=> N(gamma)-Acetyldiaminobutyrate + CoA (R06978, EC 2.3.1.178). Catalysed by L-2,4-diaminobutyric acid acetyltransferase: UZ73_02860.
Step 5: N(gamma)-Acetyldiaminobutyrate <=> Ectoine. N(gamma)-Acetyldiaminobutyrate <=> H2O + Ectoine (R06979, EC 4.2.1.108). Catalysed by L-ectoine synthase: ectC (UZ73_02850).

## Reaction sequence 5
Step 1: D-Fructose 6-phosphate + D-Glyceraldehyde 3-phosphate <=> D-Erythrose 4-phosphate + D-Xylulose 5-phosphate (R01067, EC 2.2.1.1). Catalysed by transketolase: UZ73_06965.
Step 2: D-Erythrose 4-phosphate + D-Fructose 6-phosphate <=> Sedoheptulose 7-phosphate + D-Glyceraldehyde 3-phosphate. Sedoheptulose 7-phosphate + D-Glyceraldehyde 3-phosphate <=> D-Erythrose 4-phosphate + D-Fructose 6-phosphate (R08575, EC 2.2.1.2). Catalysed by transaldolase: UZ73_06235.
Step 3: Sedoheptulose 7-phosphate + D-Glyceraldehyde 3-phosphate <=> D-Ribose 5-phosphate + D-Xylulose 5-phosphate (R01641, EC 2.2.1.1). Catalysed by transketolase: UZ73_06965.
Step 4: D-Xylulose 5-phosphate <=> D-Ribulose 5-phosphate. D-Ribulose 5-phosphate <=> D-Xylulose 5-phosphate (R01529, EC 5.1.3.1). Catalysed by ribulose-phosphate 3-epimerase: UZ73_09250.
Step 5: D-Ribulose 5-phosphate <=> D-Ribose 5-phosphate. D-Ribose 5-phosphate <=> D-Ribulose 5-phosphate (R01056, EC 5.3.1.6). Catalysed by ribose 5-phosphate isomerase A: UZ73_04970.

## Reaction sequence 6
Step 1: Catechol <=> cis,cis-Muconate. Catechol + Oxygen <=> cis,cis-Muconate (R00817, EC 1.13.11.1). Catalysed by catechol 1,2-dioxygenase: UZ73_17535.
Step 2: cis,cis-Muconate <=> (S)-5-Oxo-2,5-dihydrofuran-2-acetate (R06989, EC 5.5.1.1). Catalysed by muconate cycloisomerase: UZ73_17530.
Step 3: (S)-5-Oxo-2,5-dihydrofuran-2-acetate <=> 2-Oxo-2,3-dihydrofuran-5-acetate (R06990, EC 5.3.3.4). Catalysed by muconolactone D-isomerase: UZ73_17555.
Step 4: 2-Oxo-2,3-dihydrofuran-5-acetate <=> 3-Oxoadipate. 2-Oxo-2,3-dihydrofuran-5-acetate + H2O <=> 3-Oxoadipate (R02991, EC 3.1.1.24). Catalysed by 3-oxoadipate enol-lactonase: UZ73_00585, UZ73_17550.

## Reaction sequence 7
Step 1: Benzene <=> Phenol. Benzene + Oxygen + NADH + H+ <=> Phenol + NAD+ + H2O (R10042, EC 1.14.13.244). Catalysed by phenol/toluene 2-monooxygenase (NADH) P3/A3: UZ73_17845; phenol/toluene 2-monooxygenase (NADH) P1/A1: UZ73_17835; phenol/toluene 2-monooxygenase (NADH) P2/A2: UZ73_17840; phenol/toluene 2-monooxygenase (NADH) P4/A4: UZ73_17850; phenol/toluene 2-monooxygenase (NADH) P5/A5: UZ73_17855; phenol/toluene 2-monooxygenase (NADH) P0/A0: UZ73_17830.
Step 2: Phenol <=> Catechol. Phenol + Oxygen + NADH + H+ <=> Catechol + NAD+ + H2O (R10043, EC 1.14.13.244). Catalysed by phenol/toluene 2-monooxygenase (NADH) P3/A3: UZ73_17845; phenol/toluene 2-monooxygenase (NADH) P1/A1: UZ73_17835; phenol/toluene 2-monooxygenase (NADH) P2/A2: UZ73_17840; phenol/toluene 2-monooxygenase (NADH) P4/A4: UZ73_17850; phenol/toluene 2-monooxygenase (NADH) P5/A5: UZ73_17855; phenol/toluene 2-monooxygenase (NADH) P0/A0: UZ73_17830.

## Reaction sequence 8
Step 1: Acetyl-CoA <=> Acetyl phosphate. Acetyl-CoA + Orthophosphate <=> CoA + Acetyl phosphate (R00230, EC 2.3.1.8). Catalysed by phosphate acetyltransferase: UZ73_00945, UZ73_14955.
Step 2: Acetyl phosphate <=> Acetate. ATP + Acetate <=> ADP + Acetyl phosphate (R00315, EC 2.7.2.1). Catalysed by acetate kinase: UZ73_14960.

## Reaction sequence 9
Step 1: Phosphoenolpyruvate + CO2 <=> Oxaloacetate. Orthophosphate + Oxaloacetate <=> H2O + Phosphoenolpyruvate + CO2 (R00345, EC 4.1.1.31). Catalysed by phosphoenolpyruvate carboxylase: UZ73_08530.
Step 2: Oxaloacetate <=> (S)-Malate. (S)-Malate + NAD+ <=> Oxaloacetate + NADH + H+ (R00342, EC 1.1.1.37). Catalysed by malate dehydrogenase: UZ73_05440.

## Reaction sequence 10 (genes listed for only part of it)
Step 1: CO2 + D-Ribulose 1,5-bisphosphate <=> 3-Phospho-D-glycerate. Reaction R00024. No gene is listed for this step.
Step 2: 3-Phospho-D-glycerate <=> 3-Phospho-D-glyceroyl phosphate. ATP + 3-Phospho-D-glycerate <=> ADP + 3-Phospho-D-glyceroyl phosphate (R01512, EC 2.7.2.3). Catalysed by phosphoglycerate kinase: UZ73_06955.
Step 3: 3-Phospho-D-glyceroyl phosphate <=> D-Glyceraldehyde 3-phosphate. D-Glyceraldehyde 3-phosphate + Orthophosphate + NAD+ <=> 3-Phospho-D-glyceroyl phosphate + NADH + H+ (R01061, EC 1.2.1.12). Catalysed by glyceraldehyde 3-phosphate dehydrogenase (phosphorylating): gapA (UZ73_06960).
Step 4: D-Glyceraldehyde 3-phosphate <=> Glycerone phosphate (R01015, EC 5.3.1.1). Catalysed by triosephosphate isomerase (TIM): UZ73_03650.
Step 5: D-Glyceraldehyde 3-phosphate + Glycerone phosphate <=> D-Fructose 1,6-bisphosphate. D-Fructose 1,6-bisphosphate <=> Glycerone phosphate + D-Glyceraldehyde 3-phosphate (R01068, EC 4.1.2.13). Catalysed by fructose-bisphosphate aldolase, class II: UZ73_06930.
Step 6: D-Fructose 1,6-bisphosphate <=> D-Fructose 6-phosphate. D-Fructose 1,6-bisphosphate + H2O <=> D-Fructose 6-phosphate + Orthophosphate (R00762, EC 3.1.3.11). Catalysed by fructose-1,6-bisphosphatase I: UZ73_02895.
Step 7: D-Fructose 6-phosphate + D-Glyceraldehyde 3-phosphate <=> D-Erythrose 4-phosphate + D-Xylulose 5-phosphate. Reaction R01067 (UZ73_06965), as in step 1 of reaction sequence 5.
Step 8: D-Erythrose 4-phosphate + Glycerone phosphate <=> Sedoheptulose 1,7-bisphosphate. Sedoheptulose 1,7-bisphosphate <=> Glycerone phosphate + D-Erythrose 4-phosphate (R01829, EC 4.1.2.13). Catalysed by fructose-bisphosphate aldolase, class II: UZ73_06930.
Step 9: From the product of step 7: D-Erythrose 4-phosphate + D-Fructose 6-phosphate <=> Sedoheptulose 7-phosphate + D-Glyceraldehyde 3-phosphate. Reaction R08575 (UZ73_06235), as in step 2 of reaction sequence 5.
Step 10: From the product of step 8: Sedoheptulose 1,7-bisphosphate <=> Sedoheptulose 7-phosphate. Reaction R01845. No gene is listed for this step.
Step 11: Sedoheptulose 7-phosphate + D-Glyceraldehyde 3-phosphate <=> D-Ribose 5-phosphate + D-Xylulose 5-phosphate. Reaction R01641 (UZ73_06965), as in step 3 of reaction sequence 5.
Step 12: D-Ribose 5-phosphate <=> D-Ribulose 5-phosphate. Reaction R01056 (UZ73_04970), as in step 5 of reaction sequence 5.
Step 13: From the product of step 11: D-Xylulose 5-phosphate <=> D-Ribulose 5-phosphate. Reaction R01529 (UZ73_09250), as in step 4 of reaction sequence 5.
Step 14: D-Ribulose 5-phosphate <=> D-Ribulose 1,5-bisphosphate. Reaction R01523. No gene is listed for this step.

## Reaction sequence 11 (genes listed for only part of it)
Step 1: Acetyl-CoA <=> Pyruvate. Reaction R01196 or R10866. No gene is listed for this step.
Step 2: Pyruvate <=> Phosphoenolpyruvate. ATP + Pyruvate + H2O <=> AMP + Phosphoenolpyruvate + Orthophosphate (R00199, EC 2.7.9.2). Catalysed by pyruvate, water dikinase: UZ73_00355.
Step 3: Phosphoenolpyruvate <=> Oxaloacetate. Reaction R00345 (UZ73_08530), as in step 1 of reaction sequence 9.
Step 4: Oxaloacetate <=> (S)-Malate. Reaction R00342 (UZ73_05440), as in step 2 of reaction sequence 9.
Step 5: (S)-Malate <=> Fumarate. (S)-Malate <=> Fumarate + H2O (R01082, EC 4.2.1.2). Catalysed by fumarate hydratase, class I: UZ73_06505; fumarate hydratase, class II: fumC (UZ73_18725).
Step 6: Fumarate <=> Succinate. Quinone + Succinate <=> Hydroquinone + Fumarate (R02164, EC 1.3.5.1). Catalysed by succinate dehydrogenase flavoprotein subunit: UZ73_05420; succinate dehydrogenase iron-sulfur subunit: sdhB (UZ73_05415); succinate dehydrogenase cytochrome b subunit: UZ73_05430; succinate dehydrogenase membrane anchor subunit: UZ73_05425.
Step 7: Succinate <=> Succinyl-CoA. ATP + Succinate + CoA <=> ADP + Orthophosphate + Succinyl-CoA (R00405, EC 6.2.1.5). Catalysed by succinyl-CoA synthetase alpha subunit: UZ73_01265; succinyl-CoA synthetase beta subunit: sucC (UZ73_01270).
Step 8: Succinyl-CoA <=> 2-Oxoglutarate. Reaction R01197. No gene is listed for this step.
Step 9: 2-Oxoglutarate <=> Isocitrate. Isocitrate + NADP+ <=> 2-Oxoglutarate + CO2 + NADPH + H+ (R00267, EC 1.1.1.42). Catalysed by isocitrate dehydrogenase: UZ73_03810.
Step 10: Isocitrate <=> cis-Aconitate. Isocitrate <=> cis-Aconitate + H2O (R01900, EC 4.2.1.3). Catalysed by aconitate hydratase 2 / 2-methylisocitrate dehydratase: UZ73_05480; aconitate hydratase A / 2-methylisocitrate dehydratase: acnA (UZ73_11915), UZ73_16120.
Step 11: cis-Aconitate <=> Citrate. Citrate <=> cis-Aconitate + H2O (R01325, EC 4.2.1.3). Catalysed by aconitate hydratase 2 / 2-methylisocitrate dehydratase: UZ73_05480; aconitate hydratase A / 2-methylisocitrate dehydratase: acnA, UZ73_16120.
Step 12: Citrate <=> (3S)-Citryl-CoA. Reaction R01322. No gene is listed for this step.
Step 13: (3S)-Citryl-CoA <=> Oxaloacetate + Acetyl-CoA. Reaction R00354. No gene is listed for this step.

## Reaction sequence 12 (genes listed for only part of it)
Step 1: beta-D-Glucose 6-phosphate <=> D-Glucono-1,5-lactone 6-phosphate. Reaction R02736 or R10907. No gene is listed for this step.
Step 2: D-Glucono-1,5-lactone 6-phosphate <=> 6-Phospho-D-gluconate. Reaction R02035. No gene is listed for this step.
Step 3: 6-Phospho-D-gluconate <=> D-Ribulose 5-phosphate. Reaction R01528 or R10221. No gene is listed for this step.
Step 4: D-Ribulose 5-phosphate <=> D-Xylulose 5-phosphate. Reaction R01529 (UZ73_09250), as in step 4 of reaction sequence 5.
Step 5: From the product of step 3: D-Ribulose 5-phosphate <=> D-Ribose 5-phosphate. Reaction R01056 (UZ73_04970), as in step 5 of reaction sequence 5.
Step 6: D-Ribose 5-phosphate + D-Xylulose 5-phosphate <=> Sedoheptulose 7-phosphate + D-Glyceraldehyde 3-phosphate. Reaction R01641 (UZ73_06965), as in step 3 of reaction sequence 5.
Step 7: Sedoheptulose 7-phosphate + D-Glyceraldehyde 3-phosphate <=> D-Erythrose 4-phosphate + D-Fructose 6-phosphate. Reaction R08575 (UZ73_06235), as in step 2 of reaction sequence 5.
Step 8: D-Erythrose 4-phosphate + D-Xylulose 5-phosphate <=> D-Fructose 6-phosphate + D-Glyceraldehyde 3-phosphate. Reaction R01067 (UZ73_06965), as in step 1 of reaction sequence 5.
Step 9: D-Fructose 6-phosphate <=> alpha-D-Glucose 6-phosphate. alpha-D-Glucose 6-phosphate <=> D-Fructose 6-phosphate (R13199, EC 5.3.1.9). Catalysed by glucose-6-phosphate isomerase: UZ73_12415.
Step 10: alpha-D-Glucose 6-phosphate <=> beta-D-Glucose 6-phosphate (R02739, EC 5.3.1.9). Catalysed by glucose-6-phosphate isomerase: UZ73_12415.

## Reaction sequence 13 (genes listed for only part of it)
Step 1: Phenylacetic acid <=> Phenylacetyl-CoA. ATP + Phenylacetic acid + CoA <=> AMP + Diphosphate + Phenylacetyl-CoA (R02539, EC 6.2.1.30). Catalysed by phenylacetate-CoA ligase: UZ73_02225.
Step 2: Phenylacetyl-CoA <=> 2-(1,2-Epoxy-1,2-dihydrophenyl)acetyl-CoA. Phenylacetyl-CoA + Oxygen + NADPH + H+ <=> 2-(1,2-Epoxy-1,2-dihydrophenyl)acetyl-CoA + H2O + NADP+ (R09838, EC 1.14.13.149). Catalysed by ring-1,2-phenylacetyl-CoA epoxidase subunit PaaA: UZ73_02265; ring-1,2-phenylacetyl-CoA epoxidase subunit PaaB: paaB (UZ73_02260); ring-1,2-phenylacetyl-CoA epoxidase subunit PaaC: UZ73_02255; ring-1,2-phenylacetyl-CoA epoxidase subunit PaaD: UZ73_02250; ring-1,2-phenylacetyl-CoA epoxidase subunit PaaE: UZ73_02245.
Step 3: 2-(1,2-Epoxy-1,2-dihydrophenyl)acetyl-CoA <=> 2-Oxepin-2(3H)-ylideneacetyl-CoA (R09837, EC 5.3.3.18). Catalysed by 2-(1,2-epoxy-1,2-dihydrophenyl)acetyl-CoA isomerase: UZ73_02235.
Step 4: 2-Oxepin-2(3H)-ylideneacetyl-CoA <=> 3-Oxo-5,6-dehydrosuberyl-CoA semialdehyde. Reaction R09836. No gene is listed for this step.
Step 5: 3-Oxo-5,6-dehydrosuberyl-CoA semialdehyde <=> 3-Oxo-5,6-dehydrosuberyl-CoA. Reaction R09820. No gene is listed for this step.
Step 6: 3-Oxo-5,6-dehydrosuberyl-CoA <=> 5-Carboxy-2-pentenoyl-CoA. 3-Oxo-5,6-dehydrosuberyl-CoA + CoA <=> 5-Carboxy-2-pentenoyl-CoA + Acetyl-CoA (R09839, EC 2.3.1.223). Catalysed by 2-(1,2-epoxy-1,2-dihydrophenyl)acetyl-CoA isomerase: UZ73_02235.
Step 7: 5-Carboxy-2-pentenoyl-CoA <=> (3S)-3-Hydroxyadipyl-CoA. 5-Carboxy-2-pentenoyl-CoA + H2O <=> (3S)-3-Hydroxyadipyl-CoA (R06942, EC 4.2.1.17). Catalysed by enoyl-CoA hydratase: UZ73_12825; 3-hydroxyacyl-CoA dehydrogenase / enoyl-CoA hydratase / 3-hydroxybutyryl-CoA epimerase: UZ73_11105.
Step 8: (3S)-3-Hydroxyadipyl-CoA <=> 3-Oxoadipyl-CoA. (3S)-3-Hydroxyadipyl-CoA + NAD+ <=> 3-Oxoadipyl-CoA + NADH + H+ (R06941, EC 1.1.1.157, 1.1.1.35). Catalysed by 3-hydroxybutyryl-CoA dehydrogenase: UZ73_08810, UZ73_09115; 3-hydroxyacyl-CoA dehydrogenase / enoyl-CoA hydratase / 3-hydroxybutyryl-CoA epimerase: UZ73_11105.
Step 9: 3-Oxoadipyl-CoA <=> Succinyl-CoA. Succinyl-CoA + Acetyl-CoA <=> CoA + 3-Oxoadipyl-CoA (R00829, EC 2.3.1.16, 2.3.1.174). Catalysed by acetyl-CoA acyltransferase: UZ73_12200; 3-oxoadipyl-CoA thiolase: UZ73_16620.

## Reaction sequence 14 (genes listed for only part of it)
Step 1: Glycine <=> L-Serine. 5,10-Methylenetetrahydrofolate + Glycine + H2O <=> Tetrahydrofolate + L-Serine (R00945, EC 2.1.2.1). Catalysed by glycine hydroxymethyltransferase: glyA (UZ73_04415), UZ73_04430, glyA (UZ73_13960).
Step 2: L-Serine <=> Hydroxypyruvate. Reaction R00588. No gene is listed for this step.
Step 3: Hydroxypyruvate <=> D-Glycerate. D-Glycerate + NAD+ <=> Hydroxypyruvate + NADH + H+ (R01388, EC 1.1.1.29, 1.1.1.81). Catalysed by glycerate dehydrogenase: UZ73_18710; glyoxylate/hydroxypyruvate reductase: UZ73_02915.
Step 4: D-Glycerate <=> 2-Phospho-D-glycerate. D-Glycerate + ATP <=> 2-Phospho-D-glycerate + ADP (R08572, EC 2.7.1.165). Catalysed by glycerate 2-kinase: UZ73_07840.
Step 5: 2-Phospho-D-glycerate <=> Phosphoenolpyruvate. 2-Phospho-D-glycerate <=> Phosphoenolpyruvate + H2O (R00658, EC 4.2.1.11). Catalysed by enolase 1/2/3: eno (UZ73_03130).
Step 6: Phosphoenolpyruvate <=> Oxaloacetate. Reaction R00345 (UZ73_08530), as in step 1 of reaction sequence 9.
Step 7: Oxaloacetate <=> (S)-Malate. Reaction R00342 (UZ73_05440), as in step 2 of reaction sequence 9.
Step 8: (S)-Malate <=> L-Malyl-CoA. Reaction R01256. No gene is listed for this step.
Step 9: L-Malyl-CoA <=> Glyoxylate. Reaction R00473. No gene is listed for this step.
Step 10: Glyoxylate <=> Glycine. Reaction R00588. No gene is listed for this step.

## Reaction sequence 15 (genes listed for only part of it)
Step 1: Nitrate <=> Nitrite. Reaction R00798. No gene is listed for this step.
Step 2: Nitrite <=> Nitric oxide. Nitric oxide + H2O + Ferricytochrome c <=> Nitrite + Ferrocytochrome c + H+ (R00783, EC 1.7.2.1). Catalysed by nitrite reductase (NO-forming): UZ73_13490; nitrite reductase (NO-forming) / hydroxylamine reductase: UZ73_01575. Alternatively: Nitric oxide + H2O + Oxidized azurin <=> Nitrite + Reduced azurin + H+ (R00785, EC 1.7.2.1). Catalysed by nitrite reductase (NO-forming): UZ73_13490; nitrite reductase (NO-forming) / hydroxylamine reductase: UZ73_01575.
Step 3: Nitric oxide <=> Nitrous oxide. 2 Nitric oxide + 2 Ferrocytochrome c + 2 H+ <=> Nitrous oxide + 2 Ferricytochrome c + H2O (R00294, EC 1.7.2.5). Catalysed by nitric oxide reductase subunit B: UZ73_13485.
Step 4: Nitrous oxide <=> Nitrogen. Nitrogen + 2 Ferricytochrome c + H2O <=> Nitrous oxide + 2 Ferrocytochrome c + 2 H+ (R02804, EC 1.7.2.4). Catalysed by nitrous-oxide reductase: UZ73_12445.

## Reaction sequence 16 (genes listed for only part of it)
Step 1: Sulfate <=> Adenylyl sulfate. ATP + Sulfate <=> Diphosphate + Adenylyl sulfate (R00529, EC 2.7.7.4). Catalysed by sulfate adenylyltransferase subunit 1: UZ73_14965; sulfate adenylyltransferase subunit 2: UZ73_14970; sulfate adenylyltransferase: UZ73_02605.
Step 2: Adenylyl sulfate <=> 3'-Phosphoadenylyl sulfate. Reaction R00509. No gene is listed for this step.
Step 3: 3'-Phosphoadenylyl sulfate <=> Sulfite. Thioredoxin + 3'-Phosphoadenylyl sulfate <=> Thioredoxin disulfide + Sulfite + Adenosine 3',5'-bisphosphate (R02021, EC 1.8.4.8). Catalysed by phosphoadenosine phosphosulfate reductase: UZ73_14975.
Step 4: Sulfite <=> Hydrogen sulfide. Hydrogen sulfide + 3 NADP+ + 3 H2O <=> Sulfite + 3 NADPH + 3 H+ (R00858, EC 1.8.1.2). Catalysed by sulfite reductase (NADPH) flavoprotein alpha-component: UZ73_11080; sulfite reductase (NADPH) hemoprotein beta-component: UZ73_11075.

## Reaction sequence 17 (genes listed for only part of it)
Step 1: S,S-Dimethyl-beta-propiothetin <=> 3-(Methylthio)propanoate. Reaction R10333. No gene is listed for this step.
Step 2: 3-(Methylthio)propanoate <=> 3-(Methylthio)propanoyl-CoA. ATP + 3-(Methylthio)propanoate + CoA <=> AMP + Diphosphate + 3-(Methylthio)propanoyl-CoA (R10820, EC 6.2.1.44). Catalysed by 3-(methylthio)propionyl---CoA ligase: UZ73_00965, UZ73_01325, UZ73_14040.
Step 3: 3-(Methylthio)propanoyl-CoA <=> 3-(Methylthio)acryloyl-CoA. 3-(Methylthio)propanoyl-CoA + Acceptor <=> 3-(Methylthio)acryloyl-CoA + Reduced acceptor (R11130, EC 1.3.99.41). Catalysed by 3-(methylsulfanyl)propanoyl-CoA dehydrogenase: UZ73_02315.
Step 4: 3-(Methylthio)acryloyl-CoA <=> Methanethiol + Acetaldehyde. 3-(Methylthio)acryloyl-CoA + 2 H2O <=> Acetaldehyde + Methanethiol + CoA + CO2 (R10936, EC 4.2.1.155). Catalysed by (methylthio)acryloyl-CoA hydratase: UZ73_01330, UZ73_07535.

## Further reactions
* Acetyl-CoA <=> Malonyl-CoA. ATP + Acetyl-CoA + HCO3- <=> ADP + Orthophosphate + Malonyl-CoA (R00742, EC 6.4.1.2). Catalysed by acetyl-CoA carboxylase, biotin carboxylase subunit: UZ73_13765; acetyl-CoA carboxylase carboxyl transferase subunit alpha: UZ73_05770; acetyl-CoA carboxylase carboxyl transferase subunit beta: UZ73_03395; acetyl-CoA carboxylase biotin carboxyl carrier protein: UZ73_13760.
* 3-Hydroxypropionyl-CoA <=> Propenoyl-CoA. 3-Hydroxypropionyl-CoA <=> Propenoyl-CoA + H2O (R03045, EC 4.2.1.17). Catalysed by enoyl-CoA hydratase: UZ73_12825; 3-hydroxyacyl-CoA dehydrogenase / enoyl-CoA hydratase / 3-hydroxybutyryl-CoA epimerase: UZ73_11105.
* Propenoyl-CoA <=> Propanoyl-CoA. Propanoyl-CoA + NADP+ <=> Propenoyl-CoA + NADPH + H+ (R00919, EC 1.3.1.-). Catalysed by acrylyl-CoA reductase (NADPH): UZ73_10605, UZ73_14305.
* Crotonoyl-CoA <=> (S)-3-Hydroxybutanoyl-CoA. (S)-3-Hydroxybutanoyl-CoA <=> Crotonoyl-CoA + H2O (R03026, EC 4.2.1.17). Catalysed by enoyl-CoA hydratase: UZ73_12825; 3-hydroxyacyl-CoA dehydrogenase / enoyl-CoA hydratase / 3-hydroxybutyryl-CoA epimerase: UZ73_11105.
* (S)-3-Hydroxybutanoyl-CoA <=> Acetoacetyl-CoA. (S)-3-Hydroxybutanoyl-CoA + NAD+ <=> Acetoacetyl-CoA + NADH + H+ (R01975, EC 1.1.1.35). Catalysed by 3-hydroxyacyl-CoA dehydrogenase / enoyl-CoA hydratase / 3-hydroxybutyryl-CoA epimerase: UZ73_11105; 3-hydroxyacyl-CoA dehydrogenase: UZ73_12195.
* Acetoacetyl-CoA <=> Acetyl-CoA. 2 Acetyl-CoA <=> CoA + Acetoacetyl-CoA (R00238, EC 2.3.1.16, 2.3.1.9). Catalysed by acetyl-CoA C-acetyltransferase: UZ73_00660, UZ73_00665, UZ73_04355, UZ73_05530, UZ73_09980, UZ73_11110; acetyl-CoA acyltransferase: UZ73_12200.
* Catechol <=> 2-Hydroxymuconate semialdehyde. Catechol + Oxygen <=> 2-Hydroxymuconate semialdehyde (R00816, EC 1.13.11.2). Catalysed by catechol 2,3-dioxygenase: UZ73_18530.
* 2-Hydroxymuconate <=> gamma-Oxalocrotonate (R03966, EC 5.3.2.6). Catalysed by 4-oxalocrotonate tautomerase: UZ73_07805.
* 4-Methylcatechol <=> 2-Hydroxy-5-methyl-cis,cis-muconic semialdehyde. 4-Methylcatechol + Oxygen <=> 2-Hydroxy-5-methyl-cis,cis-muconic semialdehyde (R05295, EC 1.13.11.2). Catalysed by catechol 2,3-dioxygenase: UZ73_18530.
* 2-Hydroxy-5-methyl-cis,cis-muconate <=> 2-Oxo-5-methyl-cis-muconate (R05389, EC 5.3.2.6). Catalysed by 4-oxalocrotonate tautomerase: UZ73_07805.
* Acetoacetyl-CoA <=> (R)-3-Hydroxybutanoyl-CoA. (R)-3-Hydroxybutanoyl-CoA + NADP+ <=> Acetoacetyl-CoA + NADPH + H+ (R01977, EC 1.1.1.36). Catalysed by acetoacetyl-CoA reductase: UZ73_04360, UZ73_05270.
* Oxaloacetate + Acetyl-CoA <=> Citrate. Citrate + CoA <=> Acetyl-CoA + H2O + Oxaloacetate (R00351, EC 2.3.3.1, 2.3.3.5). Catalysed by citrate synthase: gltA (UZ73_05405); 2-methylcitrate synthase: UZ73_05465.
* Isocitrate <=> Oxalosuccinate. Isocitrate + NADP+ <=> Oxalosuccinate + NADPH + H+ (R01899, EC 1.1.1.42). Catalysed by isocitrate dehydrogenase: UZ73_03810.
* Oxalosuccinate <=> 2-Oxoglutarate. Oxalosuccinate <=> 2-Oxoglutarate + CO2 (R00268, EC 1.1.1.42). Catalysed by isocitrate dehydrogenase: UZ73_03810.
* 2-Oxoglutarate <=> L-Glutamate. L-Glutamate + NADP+ + H2O <=> 2-Oxoglutarate + Ammonia + NADPH + H+ (R00248, EC 1.4.1.13, 1.4.1.3, 1.4.1.4). Catalysed by glutamate dehydrogenase (NAD(P)+): UZ73_09590; glutamate dehydrogenase (NADP+): UZ73_02065; glutamate synthase (NADPH) large chain: UZ73_08830; glutamate synthase (NADPH) small chain: gltD (UZ73_08835).
* 5-Oxopentanoate <=> Glutarate. 5-Oxopentanoate + NAD+ + H2O <=> Glutarate + NADH + H+ (R02401, EC 1.2.1.20). Catalysed by succinate-semialdehyde dehydrogenase / glutarate-semialdehyde dehydrogenase: gabD (UZ73_04190), UZ73_11125.
* Glutarate <=> Glutaryl-CoA. Glutarate + Succinyl-CoA <=> Glutaryl-CoA + Succinate (R13035, EC 2.8.3.-). Catalysed by glutaryl-CoA transferase: UZ73_08815.
* Glutaryl-CoA <=> Crotonoyl-CoA. Glutaryl-CoA + Electron-transferring flavoprotein <=> Crotonoyl-CoA + Reduced electron-transferring flavoprotein + CO2 (R02488, EC 1.3.8.6). Catalysed by glutaryl-CoA dehydrogenase: UZ73_06895.
* Delta1-Piperideine-2-carboxylate <=> L-Pipecolate. L-Pipecolate + NADP+ <=> Delta1-Piperideine-2-carboxylate + NADPH + H+ (R02203, EC 1.5.1.1). Catalysed by 1-piperideine-2-carboxylate/1-pyrroline-2-carboxylate reductase [NAD(P)H]: UZ73_14790.
* Acetate <=> Acetyl-CoA. ATP + Acetate + CoA <=> AMP + Diphosphate + Acetyl-CoA (R00235, EC 6.2.1.1). Catalysed by acetyl-CoA synthetase: UZ73_03200, UZ73_06130.
* 10-Formyltetrahydrofolate <=> 5,10-Methenyltetrahydrofolate. 5,10-Methenyltetrahydrofolate + H2O <=> 10-Formyltetrahydrofolate + H+ (R01655, EC 3.5.4.9). Catalysed by methylenetetrahydrofolate dehydrogenase (NADP+) / methenyltetrahydrofolate cyclohydrolase: UZ73_00520.
* 5,10-Methenyltetrahydrofolate <=> 5,10-Methylenetetrahydrofolate. 5,10-Methylenetetrahydrofolate + NADP+ <=> 5,10-Methenyltetrahydrofolate + NADPH (R01220, EC 1.5.1.5). Catalysed by methylenetetrahydrofolate dehydrogenase (NADP+) / methenyltetrahydrofolate cyclohydrolase: UZ73_00520.
* 5,10-Methylenetetrahydrofolate <=> 5-Methyltetrahydrofolate. 5-Methyltetrahydrofolate + NAD+ <=> 5,10-Methylenetetrahydrofolate + NADH + H+ (R07168, EC 1.5.1.54). Catalysed by methylenetetrahydrofolate reductase (NADH): UZ73_08570.
* (2R)-3-Sulfolactate <=> 3-Sulfopyruvate. (2R)-3-Sulfolactate + NAD+ <=> 3-Sulfopyruvate + NADH + H+ (R07136, EC 1.1.1.37). Catalysed by malate dehydrogenase: UZ73_05440.
* 3-Oxopropanoate <=> Acetyl-CoA. 3-Oxopropanoate + CoA + NAD+ <=> Acetyl-CoA + CO2 + NADH + H+ (R00705, EC 1.2.1.18, 1.2.1.27). Catalysed by malonate-semialdehyde dehydrogenase (acetylating) / methylmalonate-semialdehyde dehydrogenase: UZ73_01345, UZ73_03225, UZ73_17300.
* 3-Oxopropanoate <=> Acetyl-CoA. 3-Oxopropanoate + CoA + NADP+ <=> Acetyl-CoA + CO2 + NADPH + H+ (R00706, EC 1.2.1.18). Catalysed by malonate-semialdehyde dehydrogenase (acetylating) / methylmalonate-semialdehyde dehydrogenase: UZ73_01345, UZ73_03225, UZ73_17300.
* (S)-Malate <=> Pyruvate + CO2. (S)-Malate + NADP+ <=> Pyruvate + CO2 + NADPH + H+ (R00216, EC 1.1.1.40). Catalysed by malate dehydrogenase (oxaloacetate-decarboxylating)(NADP+): UZ73_05390, UZ73_06405, UZ73_06985.
* 4,5-Dihydroxyphthalate <=> 3,4-Dihydroxybenzoate. 4,5-Dihydroxyphthalate <=> 3,4-Dihydroxybenzoate + CO2 (R01635, EC 4.1.1.55). Catalysed by 4,5-dihydroxyphthalate decarboxylase: UZ73_14455.
* Thiosulfate <=> Tetrathionate. 2 Thiosulfate + 2 Ferricytochrome c <=> Tetrathionate + 2 Ferrocytochrome c (R00029, EC 1.8.2.2). Catalysed by thiosulfate dehydrogenase: UZ73_16020, UZ73_18295.
* Thiosulfate <=> Sulfate. Thiosulfate + 5 H2O + 8 Ferricytochrome c <=> 2 Sulfate + 8 Ferrocytochrome c + 10 H+ (R10151). Catalysed by sulfur-oxidizing protein SoxY: UZ73_15980; sulfur-oxidizing protein SoxZ: UZ73_15975.
* Anthranilate <=> Catechol. Anthranilate + Oxygen + NADH + H+ <=> Catechol + Ammonia + CO2 + NAD+ (R00823, EC 1.14.12.1). Catalysed by anthranilate 1,2-dioxygenase large subunit: UZ73_14580; anthranilate 1,2-dioxygenase small subunit: UZ73_14575.
* Anthranilate <=> Catechol. Anthranilate + Oxygen + NADPH + H+ <=> Catechol + Ammonia + CO2 + NADP+ (R00825, EC 1.14.12.1). Catalysed by anthranilate 1,2-dioxygenase large subunit: UZ73_14580; anthranilate 1,2-dioxygenase small subunit: UZ73_14575.
* Hydrogen sulfide <=> Sulfur. Hydrogen sulfide + 2 Ferricytochrome c <=> Sulfur + 2 Ferrocytochrome c + 2 H+ (R09499, EC 1.8.2.3). Catalysed by sulfide dehydrogenase [flavocytochrome c] flavoprotein chain: UZ73_15965; cytochrome subunit of sulfide dehydrogenase: UZ73_15970.
* (Z)-But-2-ene-1,2,3-tricarboxylate <=> (2S,3R)-3-Hydroxybutane-1,2,3-tricarboxylate. (2S,3R)-3-Hydroxybutane-1,2,3-tricarboxylate <=> (Z)-But-2-ene-1,2,3-tricarboxylate + H2O (R04425, EC 4.2.1.99). Catalysed by aconitate hydratase 2 / 2-methylisocitrate dehydratase: UZ73_05480; aconitate hydratase A / 2-methylisocitrate dehydratase: acnA, UZ73_16120.
* Acetaldehyde <=> Acetate. Acetaldehyde + NAD+ + H2O <=> Acetate + NADH + H+ (R00710, EC 1.2.1.3). Catalysed by aldehyde dehydrogenase (NAD+): UZ73_06945.
* Acetaldehyde <=> Acetate. Acetaldehyde + NADP+ + H2O <=> Acetate + NADPH + H+ (R00711, EC 1.2.1.-). Catalysed by aldehyde dehydrogenase: UZ73_05565.
* Glycolate <=> Glyoxylate. Glycolate + NADP+ <=> Glyoxylate + NADPH + H+ (R00465, EC 1.1.1.79). Catalysed by glyoxylate/hydroxypyruvate reductase: UZ73_02915.
* Glycolate <=> Glyoxylate. Glycolate + Oxygen <=> Glyoxylate + Hydrogen peroxide (R00475, EC 1.1.3.15). Catalysed by glycolate dehydrogenase FAD-linked subunit: UZ73_15235; glycolate dehydrogenase FAD-binding subunit: glcE (UZ73_15240); glycolate dehydrogenase iron-sulfur subunit: glcF (UZ73_15245).
* Glycolate <=> Glyoxylate. Glycolate + Acceptor <=> Glyoxylate + Reduced acceptor (R00476, EC 1.1.99.14). Catalysed by glycolate dehydrogenase FAD-linked subunit: UZ73_15235; glycolate dehydrogenase FAD-binding subunit: glcE; glycolate dehydrogenase iron-sulfur subunit: glcF.
* Glycolate <=> Glyoxylate. Glycolate + NAD+ <=> Glyoxylate + NADH + H+ (R00717, EC 1.1.1.29). Catalysed by glycerate dehydrogenase: UZ73_18710.
* Succinate + 2-Hydroxy-2,4-pentadienoate <=> 2-Hydroxy-6-oxonona-2,4-diene-1,9-dioate. 2-Hydroxy-2,4-pentadienoate + Succinate <=> 2-Hydroxy-6-oxonona-2,4-diene-1,9-dioate + H2O (R02603, EC 3.7.1.14). Catalysed by 2-hydroxy-6-oxonona-2,4-dienedioate hydrolase: UZ73_04240.
* Succinate <=> Succinyl-CoA. Succinyl-CoA + Acetate <=> Acetyl-CoA + Succinate (R10343, EC 2.8.3.18). Catalysed by succinyl-CoA:acetate CoA-transferase: UZ73_15005.
* Fumarate + Acetoacetate <=> 4-Fumarylacetoacetate. Acetoacetate + Fumarate <=> 4-Fumarylacetoacetate + H2O (R01364, EC 3.7.1.2). Catalysed by fumarylacetoacetase: UZ73_07730.
* (S)-Malate <=> Glyoxylate. (S)-Malate + CoA <=> Acetyl-CoA + H2O + Glyoxylate (R00472, EC 2.3.3.9). Catalysed by malate synthase: UZ73_10070.
* Pyruvate <=> Phosphoenolpyruvate. ATP + Pyruvate <=> ADP + Phosphoenolpyruvate (R00200, EC 2.7.1.40). Catalysed by pyruvate kinase: UZ73_07850.
* Phosphoenolpyruvate <=> 3-Phosphonopyruvate (R00661, EC 5.4.2.9). Catalysed by phosphoenolpyruvate phosphomutase: UZ73_10460.
* Phosphonoacetaldehyde <=> Acetaldehyde. Phosphonoacetaldehyde + H2O <=> Acetaldehyde + Orthophosphate (R00747, EC 3.11.1.1). Catalysed by phosphonoacetaldehyde hydrolase: UZ73_01710, UZ73_14070.

The pathway described above: Microbial metabolism in diverse environments - Alcaligenes faecalis ZD02
KEGG pathway afa01120
Class: Pathway map
